Organism: Homo sapiens
Category: Metabolite Pathway / Metabolic

Description:
A triglyceride (TG, triacylglycerol, TAG, or triacylglyceride) is an ester derived from glycerol and three fatty acids. Triglycerides are the main constituents of body fat in humans and other animals, as well as vegetable fat. They are also present in the blood to enable the bidirectional transference of adipose fat and blood glucose from the liver, and are a major component of human skin oils. (Wikipedia) De novo biosynthesis of triglycerides is also known as the phosphatidic acid pathway, and it is mainly associated with the liver and adipose tissue. All membrane-localized enzymes are coloured dark green in the image. First, dihydroxyacetone phosphate (or glycerone phosphate) from glycolysis is used by the cytosolic enzyme glycerol-3-phosphate dehydrogenase [NAD(+)] to synthesize sn-glycerol 3-phosphate. Second, the mitochondrial outer membrane enzyme glycerol-3-phosphate acyltransferase esterifies an acyl-group to the sn-1 position of sn-glycerol 3-phosphate to form 1-acyl-sn-glycerol 3-phosphate (lysophosphatidic acid or LPA). The next three steps are localized to the endoplasmic reticulum membrane. The enzyme 1-acyl-sn-glycerol-3-phosphate acyltransferase converts LPA into phosphatidic acid (1,2-diacyl-sn-glycerol 3-phosphate) by esterifying an acyl-group to the sn-2 position of the glycerol backbone. Next, magnesium-dependent phosphatidate phosphatase catalyzes the conversion of phosphatidic acid into diacylglycerol. Last, the enzyme diacylglycerol O-acyltransferase synthesizes triacylglycerol from diacylglycerol and a fatty acyl-CoA.

Proteins:
Glycerol-3-phosphate acyltransferase 1, mitochondrial (GPAM, Q9HCL2); Glycerol-3-phosphate dehydrogenase [NAD(+)], cytoplasmic (GPD1, P21695); 1-acyl-sn-glycerol-3-phosphate acyltransferase alpha (AGPAT1, Q99943); Diacylglycerol O-acyltransferase 1 (DGAT1, O75907); Phosphatidate phosphatase LPIN1 (LPIN1, Q14693)

Metabolites:
Coenzyme A; DG(20:0/19:0/0:0); Dihydroxyacetone phosphate; Eicosanoyl-CoA; Glycerol 3-phosphate; Heptadecanoyl-CoA; Hydrogen Ion; LPA(20:0/0:0); NAD; NADH; Nonadecanoyl-CoA; PA(20:0/19:0); Phosphate; TG(20:0/19:0/17:0); Water

Reactions:
1. NADH + Dihydroxyacetone phosphate + Hydrogen Ion => NAD + Glycerol 3-phosphate; catalyst: Glycerol-3-phosphate dehydrogenase [NAD(+)], cytoplasmic (GPD1)
2. Eicosanoyl-CoA + Glycerol 3-phosphate => Coenzyme A + LPA(20:0/0:0); catalyst: Glycerol-3-phosphate acyltransferase 1, mitochondrial (GPAM)
3. LPA(20:0/0:0) + Nonadecanoyl-CoA => Coenzyme A + PA(20:0/19:0); catalyst: 1-acyl-sn-glycerol-3-phosphate acyltransferase alpha (AGPAT1)
4. Water + PA(20:0/19:0) => DG(20:0/19:0/0:0) + Phosphate; catalyst: Phosphatidate phosphatase LPIN1 (LPIN1)
5. DG(20:0/19:0/0:0) + Heptadecanoyl-CoA => Coenzyme A + TG(20:0/19:0/17:0); catalyst: Diacylglycerol O-acyltransferase 1 (DGAT1)

Linked pathways:
Glycolysis via Dihydroxyacetone phosphate

References:
PMID 18238778, PMID 21873652, PMID 16214399, PMID 8944226, PMID 24549054, PMID 7772607, PMID 14702039, PMID 17974005

Pathway: De Novo Triacylglycerol Biosynthesis TG(20:0/19:0/17:0) (SMP0026193, PW027068)